# Chorismate Biosynthesis (SMP0644709)

Organism: Vibrio fluvialis 560
Category: Metabolite Pathway / Metabolic
Propagated by homology from SMP0000836

## Summary
Chorismate is an intermediate in tyrosine, phenylalanine and tryptophan synthesis and a precursor for folic acid, ubiquinone, enterochelin and menaquinone. Three enzymes catalyze the first step in chorismate biosynthesis. Synthesis may be reduced by feedback inhibition of tyrosine, phenylalanine and tryptophan to the enzymes. The biosynthesis of chorismate starts with D-Erythrose-4-phosphate getting transformed into 3-deoxy-D-arabino-heptulosonate-7-phosphate through a phospho-2-dehydro-3-deoxyheptonate aldolase. This is followed by a 3-dehydroquinate synthase converting the 3-deoxy-D-arabino-heptulosonate-7-phosphate into a 3-dehydroquinate which in turn is conveted to 3-dehydroshikimate through a 3-dehydroquinate dehydratase. At this point 3-dehydroshikimate can be turned into Shikimic acid through 2 different reactions involving Quinate/shikimate dehydrogenase and shikimate dehydrogenase 2. Shikimic acid is phosphorylated by Shikimate kinase 2 into shikimate 3-phosphate. Shikimate 3- phophate and a phosphoenolpyruvic acid are then joined through a 3-phosphoshikimate 1-carboxyvinyltransferase to produce a 5-enoylpyruvyl-shikimate 3-phosphate while releasing a phosphate. This in turn produces our final product Chorismate through a chorismate synthase.